Nitrogen metabolism in Mycobacterium tuberculosis variant bovis AF2122/97
Subsystem of KBase model GCF_000195835.1, a genome-scale metabolic model of Mycobacterium tuberculosis variant bovis AF2122/97. It holds 5 reactions and 6 genes.
The model file names no subsystems; reactions are grouped by the subsystem or pathway that their identifiers have in BiGG, VMH, KEGG or MetaCyc, so a group may be only a fragment of its pathway.

reaction | equation | compartment | EC | gene rule | PMID
rxn00568_c0: ammonium-hydroxide:NADP+ oxidoreductase | 3 NADH + 5 H+ + Nitrite => 2 H2O + 3 NAD + NH3 | cytosol | 1.6.6.-, 1.7.1.15, 1.7.1.4 | Mb0259 and Mb0258 | -
rxn00102_c0: carbonate hydro-lyase (carbon-dioxide-forming) | H+ + H2CO3 <=> H2O + CO2 | cytosol | 4.2.1.1 | Mb1315 and Mb3301 and Mb3619c | -
rxn03990_c0: nitric oxide, NAD(P)H2:oxygen oxidoreductase | NADH + 2 O2 + 2 NO <=> NAD + H+ + 2 Nitrate | cytosol | 1.14.12.17 | Mb0392 | -
rxn03991_c0: nitric oxide, NADPH2:oxygen oxidoreductase | NADPH + 2 O2 + 2 NO <=> NADP + H+ + 2 Nitrate | cytosol | 1.14.12.17 | Mb0392 | -
rxn00569_c0: Nitrite reductase (NAD(P)H) | 3 NADPH + 5 H+ + Nitrite => 2 H2O + 3 NADP + NH3 | cytosol | 1.7.1.4 | Mb0258 or Mb0259 | -